1017.4 (emmamglass/PATHGENN): Glycerolipid metabolism
Organism: Capnocytophaga gingivalis
4 reactions and 5 genes.
The model file names no subsystems; reactions are grouped by the subsystem or pathway that their identifiers have in BiGG, VMH, KEGG or MetaCyc, so a group may be only a fragment of its pathway.
Identifiers like fbc:FB2170_11251 are KEGG genes, often of other species, which seem to stand in for this genome's matching genes.

1. Phosphatidylglycerol:Membrane-Derived-Oligosaccharide-D-Glucose Glycerophosphotransferase (rxn06850_c), EC 2.7.8.20
   Phosphatidylglycerol + Diglucosyl-diacylglycerol <-> Glycerophosphoglycoglycerolipid + 1,2-Diacyl-sn-glycerol  (cytosol)
   Genes: fbc:FB2170_11251 or far:ABE41_012795

2. ATP:1,2-diacylglycerol 3-phosphotransferase (rxn06139_c), EC 2.7.1.107
   ATP + 1,2-Diacyl-sn-glycerol <-> ADP + H+ + 1,2-diacyl-sn-glycerol 3-phosphate  (cytosol)
   Genes: cgh:CGC50_02620

3. UDPglucose:1,2-diacylglycerol 3-D-glucosyltransferase (rxn06219_c), EC 2.4.1.157, 2.4.1.336
   UDP-glucose + 1,2-Diacyl-sn-glycerol <-> Glcbeta1->3acyl2Gro + UDP  (cytosol)
   Genes: tnr:Thena_0183

4. Monoacylglycerol Acylhydrolase (rxn15667_c), EC 3.1.1.23, 3.1.1.79
   Glyceride + H2O <-> Carboxylic acid + H+ + Glycerol  (cytosol)
   Genes: lmay:DPV73_17660

Genes: fbc:FB2170_11251, far:ABE41_012795, lmay:DPV73_17660, cgh:CGC50_02620, tnr:Thena_0183